# Cardiolipin Biosynthesis CL(15:0/14:0(3-OH)/15:0/14:0(3-OH)) (SMP0668848)

Organism: Escherichia coli (strain ATCC 8739 / DSM 1576 / Crooks)
Category: Metabolite Pathway / Metabolic

## Summary
Phospholipids are membrane components in E. coli. The major phospholipids of E. coli are phosphatidylethanolamine, phosphatidylglycerol, and cardiolipin. All phospholipids contain sn-glycerol-3-phosphate esterified with fatty acids at the sn-1 and sn-2 positions. The reaction starts from a glycerone phosphate (dihydroxyacetone phosphate) produced in glycolysis. The glycerone phosphate is transformed into an sn-glycerol 3-phosphate (glycerol 3 phosphate) by NADPH-driven glycerol-3-phosphate dehydrogenase. sn-Glycerol 3-phosphate is transformed to a 1-acyl-sn-glycerol 3-phosphate (lysophosphatidic acid). This can be achieved by an sn-glycerol-3-phosphate acyltransferase that interacts either with a long-chain acyl-CoA or with an acyl-[acp]. The 1-acyl-sn-glycerol 3-phosphate is transformed into a 1,2-diacyl-sn-glycerol 3-phosphate (phosphatidic acid) through a 1-acylglycerol-3-phosphate O-acyltransferase. This compound is then converted into a CPD-diacylglycerol through a CTP phosphatidate cytididyltransferase. CPD-diacylglycerol can be transformed either into an L-1-phosphatidylserine or an L-1-phosphatidylglycerol-phosphate through a phosphatidylserine synthase or a phosphatidylglycerophosphate synthase, respectively. The L-1-phosphatidylserine transforms into L-1-phosphatidylethanolamine through a phosphatidylserine decarboxylase. On the other hand, L-1-phosphatidylglycerol-phosphate gets transformed into an L-1-phosphatidyl-glycerol through a phosphatidylglycerophosphatase. These 2 products combine to produce a cardiolipin and an ethanolamine. The L-1 phosphatidyl-glycerol can also interact with cardiolipin synthase resulting in a glycerol and a cardiolipin.

## References
PMID 8041620, PMID 9278503, PMID 16738553, PMID 10074094, PMID 6251087, PMID 6997313, PMID 1557036, PMID 2995358, PMID 2002065, PMID 9205837, PMID 3042771, PMID 7610040, PMID 3003065, PMID 8195097, PMID 9097040, PMID 2846511, PMID 8940025